allOutput (diCenzo-GC/S_meliloti_pSymA_swapping): Sulfur metabolism
Organism: an organism or community that the file does not name
3 reactions and 3 genes.
The model file names no subsystems; reactions are grouped by the subsystem or pathway that their identifiers have in BiGG, VMH, KEGG or MetaCyc, so a group may be only a fragment of its pathway.

- 3 NADP + 3 H2O + H2S ⇌ 3 NADPH + 4 H+ + Sulfite in the cytosol. hydrogen-sulfide:NADP+ oxidoreductase (EC 1.8.1.2, 1.8.2.2), encoded by smc02124 and unknown gene.
- H2O + O2 + Sulfite ⇌ H+ + H2O2 + Sulfate in the cytosol. Sulfite:oxygen oxidoreductase (EC 1.8.3.1), encoded by smc04049 or smc04049.
- 3-phosphoadenylylsulfate + trdrd → Adenosine 3-5-bisphosphate + Sulfite + trdox in the cytosol. adenosine 3',5'-bisphosphate,sulfite:oxidized-thioredoxin oxidoreductase (EC 1.8.4.8), encoded by (smc00092 and smc00092) or ((smc00092 and smc00092)).

Genes: smc04049, smc02124, smc00092